Pathway: Biosynthesis of nucleotide sugars - Streptomyces sediminicola SCSIO 75703
KEGG pathway ssel01250
Organism: Streptomyces sediminicola SCSIO 75703
Projected from a reference pathway through KEGG orthologs, so not all of it need apply to this organism.
Only part of this genome's gene assignments is listed here.
Class: Pathway map

[UDP-GlcNAc biosynthesis, prokaryotes, Fru-6P => UDP-GlcNAc (module M00909, complete in this genome)]
(1) D-Fructose 6-phosphate => D-Glucosamine 6-phosphate. L-Glutamine + D-Fructose 6-phosphate <=> L-Glutamate + D-Glucosamine 6-phosphate (R00768, EC 2.6.1.16). Catalysed by glutamine---fructose-6-phosphate transaminase (isomerizing): glmS (VM636_12000), glmS (VM636_19780).
(2) D-Glucosamine 6-phosphate => alpha-D-Glucosamine 1-phosphate. Reaction R02060.
(3) alpha-D-Glucosamine 1-phosphate => N-Acetyl-alpha-D-glucosamine 1-phosphate. Acetyl-CoA + alpha-D-Glucosamine 1-phosphate <=> CoA + N-Acetyl-alpha-D-glucosamine 1-phosphate (R05332, EC 2.3.1.157). Catalysed by bifunctional UDP-N-acetylglucosamine pyrophosphorylase / glucosamine-1-phosphate N-acetyltransferase: glmU (VM636_18205).
(4) N-Acetyl-alpha-D-glucosamine 1-phosphate => UDP-N-acetyl-alpha-D-glucosamine. UTP + N-Acetyl-alpha-D-glucosamine 1-phosphate <=> Diphosphate + UDP-N-acetyl-alpha-D-glucosamine (R00416, EC 2.7.7.23). Catalysed by bifunctional UDP-N-acetylglucosamine pyrophosphorylase / glucosamine-1-phosphate N-acetyltransferase: glmU.

[Further reactions]
alpha-D-Glucose 6-phosphate => D-Glucose 1-phosphate. D-Glucose 1-phosphate <=> alpha-D-Glucose 6-phosphate (R00959, EC 5.4.2.2). Catalysed by phosphoglucomutase: pgm (VM636_28905).

[Modules complete in this genome]
UDP-Glc biosynthesis, Glc => UDP-Glc (M00549)
UDP-GlcNAc biosynthesis, prokaryotes, Fru-6P => UDP-GlcNAc (M00909)
UDP-MurNAc biosynthesis, Fru-6P => UDP-MurNAc (M00995)
